AGORA2 Salmonella enterica subsp enterica serovar Montevideo str 29N: O-glycan degradation
Organism: Salmonella enterica subsp enterica serovar Montevideo str 29N
5 reactions and 4 genes.

reaction | equation | compartment | EC | gene rule | PMID
GD1BS: GD1b synthase | CMP-N-acetyl-beta-neuraminate(2-) + ganglioside GM1 ⇌ CMP + GD1b + H+ | cytosol | - | WP_000348074.1 or SEEM29N_RS34700 | -
GD2S: GD2 synthase | N-Acetyl-D-galactosaminyl-1,4-beta-N-acetylneuraminyl-2,3-alpha-D- galactosyl-1,4-beta-D-glucosylceramide + CMP-N-acetyl-beta-neuraminate(2-) ⇌ CMP + GD2 + H+ | cytosol | - | SEEM29N_RS34700 or WP_000348074.1 | -
GQ1S: GQ1 synthase | CMP-N-acetyl-beta-neuraminate(2-) + GT1a ⇌ CMP + GQ1 + H+ | cytosol | - | SEEM29N_RS34700 or WP_000348074.1 | -
GT1BS: GT1b synthase | CMP-N-acetyl-beta-neuraminate(2-) + N-acetylneuraminosyl-D-galactosyl-N-acetyl-D-galactosaminyl-(N-acetylneuraminosyl)-D-galactosyl-D-glucosylceramide dianion ⇌ CMP + GT1b + H+ | cytosol | - | SEEM29N_RS34700 or WP_000348074.1 | -
NEU23: Sialidase, Cytosol (Neu2) | GT1b + H2O → N-acetylneuraminate + GD1b | cytosol | - | SEEM29N_RS35715 or WP_000871545.1 | -

Genes: WP_000348074.1, SEEM29N_RS34700, SEEM29N_RS35715, WP_000871545.1